One subsystem of VYCS01-draft (chinnyy/Gapseq_sponge_MAGs), a genome-scale metabolic model of an organism or community that the file does not name: 4 reactions and 1 gene.

reaction | equation | compartment | EC | gene rule | PMID
rxn03391 | S-Adenosyl-L-methionine + 2-Hexaprenyl-6-methoxy-1,4-benzoquinone -> H+ + S-Adenosyl-homocysteine + 2-Hexaprenyl-3-methyl-6-methoxy-1,4-benzoquinone | cytosol | 2.1.1.201 | contig_1_1296458_1297141 | -
rxn03397_c0 | S-Adenosyl-L-methionine + 2-Octaprenyl-6-methoxy-1,4-benzoquinone -> H+ + S-Adenosyl-homocysteine + 2-Octaprenyl-3-methyl-6-methoxy-1,4-benzoquinone | cytosol | 2.1.1.201 | contig_1_1296458_1297141 | -
2-Octaprenyl-6-methoxy-benzoquinol methylase | S-Adenosyl-L-methionine + 2-Octaprenyl-6-methoxy-1,4-benzoquinol -> H+ + S-Adenosyl-homocysteine + 2-Octaprenyl3-methyl-6-methoxy- 1,4-benzoquinol | cytosol | 2.1.1.201 | contig_1_1296458_1297141 | -
R08774 | S-Adenosyl-L-methionine + 2-Polyprenyl-6-methoxy-1,4-benzoquinone -> H+ + S-Adenosyl-homocysteine + 2-Polyprenyl-3-methyl-6-methoxy-1,4-benzoquinone | cytosol | 2.1.1.201 | contig_1_1296458_1297141 | -

Subsystem: ubiquinol-9 biosynthesis (eukaryotic)